One subsystem of Path2Models BMID000000140823, a genome-scale metabolic model of Hyperthermus butylicus (strain DSM 5456 / JCM 9403): 13 reactions and 5 genes.
The model assigns no subsystems; reactions are grouped by the KEGG pathway of their KEGG reaction, so a group may be only a fragment of its pathway. Arrows are two-way because the pipeline did not curate directions.

1. R07763, EC 1.1.1.100
   H(+) + 3-Oxostearoyl-[acp] + NADPH ⇌ 3-Hydroxyoctadecanoyl-[acp] + NADP(+)  (intracellular)
   Genes: HBUT_RS01535 or HBUT_RS08140 or HBUT_RS08505

2. R07759, EC 1.1.1.-, 1.1.1.211, 1.1.1.330
   H(+) + 3-oxooctadecanoyl-CoA(4-) + NADPH ⇌ 3-hydroxyoctadecanoyl-CoA(4-) + NADP(+)  (intracellular)
   Genes: HBUT_RS01535 or HBUT_RS08140 or HBUT_RS08505

3. Palmitoyl-CoA hydrolase, EC 3.1.2.2, 3.1.2.22
   H2O + palmitoyl-CoA ⇌ H(+) + palmitate + CoA  (intracellular)
   Genes: HBUT_RS03055 or MetaCyc_GC56_590_MONOMER

4. Stearoyl-CoA hydrolase, EC 3.1.2.2, 3.1.2.20
   H2O + stearoyl-CoA(4-) ⇌ H(+) + CoA + stearate  (intracellular)
   Genes: HBUT_RS03055

5. Icosanoyl-CoA hydrolase, EC 3.1.2.2
   H(+) + CoA + arachidate ⇌ icosanoyl-CoA(4-) + H2O  (intracellular)
   Genes: HBUT_RS03055 or MetaCyc_GC56_590_MONOMER

6. Oleoyl-CoA hydrolase, EC 3.1.2.-, 3.1.2.2, 3.1.2.20
   H2O + oleoyl-CoA(4-) ⇌ H(+) + CoA + oleate  (intracellular)
   Genes: HBUT_RS03055

7. Linoleoyl-CoA hydrolase, EC 3.1.2.-, 3.1.2.2
   H2O + linoleoyl-CoA(4-) ⇌ H(+) + CoA + linoleate  (intracellular)
   Genes: HBUT_RS03055

8. R08183, EC 3.1.2.2, 3.1.2.20
   H2O + arachidonoyl-CoA(4-) ⇌ H(+) + CoA + arachidonate  (intracellular)
   Genes: HBUT_RS03055

9. R08182, EC 3.1.2.2
   H(+) + CoA + all-cis-icosa-8,11,14-trienoate ⇌ dihomo γ-linolenoyl-CoA + H2O  (intracellular)
   Genes: HBUT_RS03055 or MetaCyc_GC56_590_MONOMER

10. R08181, EC 3.1.2.2
   H2O + gamma-linolenoyl-CoA(4-) ⇌ H(+) + CoA + gamma-linolenate  (intracellular)
   Genes: HBUT_RS03055

11. R08180, EC 3.1.2.1, 3.1.2.2
   H2O + (4Z,7Z,10Z,13Z,16Z,19Z)-Docosahexaenoyl-CoA ⇌ 2 H(+) + CoA + (4Z,7Z,10Z,13Z,16Z,19Z)-docosahexaenoate  (intracellular)
   Genes: HBUT_RS03055

12. R08179, EC 3.1.2.2
   H(+) + CoA + all-cis-5,8,11,14,17-icosapentaenoate ⇌ eicosapentaenoyl-CoA + H2O  (intracellular)
   Genes: HBUT_RS03055 or MetaCyc_GC56_590_MONOMER

13. R08178, EC 3.1.2.2
   H2O + α-linolenoyl-CoA ⇌ H(+) + CoA + alpha-linolenate  (intracellular)
   Genes: HBUT_RS03055

Subsystem: Biosynthesis of unsaturated fatty acids